purine nucleobases degradation II (anaerobic) in an organism or community that the file does not name
Subsystem of filtered-Reactions.tbl (DriesClose/Validation-PaRMMoSaHN), a genome-scale metabolic model of an organism or community that the file does not name. It holds 10 reactions and 8 genes.

1. acetyl-CoA:phosphate acetyltransferase (rxn00173_c0), EC 2.3.1.8
   Phosphate + Acetyl-CoA <-> CoA + Acetylphosphate  (cytosol)
   Genes: EGBHEG_19485

2. ATP:acetate phosphotransferase (rxn00225_c0), EC 2.7.2.1
   ATP + Acetate <-> ADP + Acetylphosphate  (cytosol)
   Genes: EGBHEG_19490

3. 5,10-methylenetetrahydrofolate:NADP+ oxidoreductase (rxn00907_c0), EC 1.5.1.5
   NADP + 5-10-Methylenetetrahydrofolate <-> NADPH + 5-10-Methenyltetrahydrofolate  (cytosol)
   Genes: EGBHEG_22050

4. 5,10-Methenyltetrahydrofolate 5-hydrolase(decyclizing) (rxn01211_c0), EC 3.5.4.9
   H2O + 5-10-Methenyltetrahydrofolate <-> H+ + 10-Formyltetrahydrofolate  (cytosol)
   Genes: EGBHEG_22050

5. Guanine aminohydrolase (rxn01225_c0), EC 3.5.4.3
   H2O + H+ + Guanine -> NH3 + XAN  (cytosol)
   Genes: EGBHEG_01140 or EGBHEG_25045

6. L-serine ammonia-lyase (rxn00165_c0), EC 4.3.1.17, 4.2.1.13
   L-Serine -> Pyruvate + NH3  (cytosol)
   Genes: EGBHEG_08835 and EGBHEG_08840

7. L-Serine hydro-lyase (deaminating) (rxn00426_c0), EC 4.3.1.17, 4.2.1.13
   L-Serine <-> H2O + Dehydroalanine  (cytosol)
   Genes: EGBHEG_08835 and EGBHEG_08840

8. 2-Aminoacrylate aminohydrolase (rxn14245_c0), EC 4.3.1.17, 4.2.1.13
   H2O + Dehydroalanine -> Pyruvate + NH3  (cytosol)
   Genes: EGBHEG_08835 and EGBHEG_08840

9. 5,10-Methylenetetrahydrofolate:glycine hydroxymethyltransferase (rxn00692_c0), EC 2.1.2.1
   H2O + Glycine + 5-10-Methylenetetrahydrofolate <-> L-Serine + Tetrahydrofolate  (cytosol)
   Genes: EGBHEG_00590

10. 5,10-methylenetetrahydromethanopterin:glycine hydroxymethyltransferase (rxn15964_c0), EC 2.1.2.1
   L-Serine + H4MPT -> H2O + Glycine + 5,10-Methylenetetrahydromethanopterin  (cytosol)
   Genes: EGBHEG_00590 Closed in the default model.